Methylglyoxal Metabolism in Staphylococcus epidermidis ATCC 12228
Subsystem of EMBL GEMs Staphylococcus epidermidis ATCC 12228, a genome-scale metabolic model of Staphylococcus epidermidis ATCC 12228. It holds 4 reactions and 3 genes.
The model file names no subsystems; reactions are grouped by the subsystem or pathway that their identifiers have in BiGG, VMH, KEGG or MetaCyc, so a group may be only a fragment of its pathway.

1. Methylglyoxal synthase, EC 4.2.3.3
   Dihydroxyacetone phosphate -> Methylglyoxal + Phosphate  (cytosol)
   Genes: NP_764062.1 (can also be spontaneous)

2. Aldose reductase (methylglyoxal), EC 1.1.1.-
   H+ + Methylglyoxal + NADPH -> Acetol + NADP+  (cytosol)
   Genes: NP_764030.1

3. Lactoylglutathione lyase, EC 4.4.1.5
   Reduced glutathione + Methylglyoxal -> (R)-S-Lactoylglutathione  (cytosol)

4. Hydroxyacylglutathione hydrolase, EC 3.1.2.6
   H2O + (R)-S-Lactoylglutathione -> Reduced glutathione + H+ + D-Lactate  (cytosol)
   Genes: NP_764786.1